One subsystem of 657318.4 (emmamglass/PATHGENN), a genome-scale metabolic model of Agathobacter rectalis DSM 17629: 24 reactions and 34 genes.
The model file names no subsystems; reactions are grouped by the subsystem or pathway that their identifiers have in BiGG, VMH, KEGG or MetaCyc, so a group may be only a fragment of its pathway.
Identifiers like ert:EUR_18680 are KEGG genes, often of other species, which seem to stand in for this genome's matching genes.

1. Serine Acetyltransferase, EC 2.3.1.30
   L-Serine + Acetyl-CoA <=> O-Acetyl-L-serine + CoA  (cytosol)
   Genes: ert:EUR_18680 or ert:EUR_18800 or ere:EUBREC_1577

2. Cysteine Synthase, EC 2.5.1.47, 2.5.1.65
   H2S + O-Acetyl-L-serine => Acetate + L-Cysteine  (cytosol)
   Genes: ert:EUR_32080 or pfla:Pflav_073950 or ert:EUR_26550

3. L-Cysteine Hydrogen-Sulfide-Lyase (Deaminating; Pyruvate-Forming), EC 4.1.99.1, 4.4.1.1, 4.4.1.28
   L-Cysteine + H2O => NH3 + Pyruvate + H+ + H2S  (cytosol)
   Genes: ert:EUR_27950

4. L-Cystine L-Cysteine-Lyase (Deaminating), EC 4.4.1.1, 4.4.1.8
   L-Cystine + H2O <=> Thiocysteine + NH3 + Pyruvate  (cytosol)
   Genes: ert:EUR_27950

5. O-Acetyl-L-Homoserine:Hydrogen Sulfide S-(3-Amino-3-Carboxypropyl)Transferase, EC 2.5.1.49, 4.2.99.10
   H2S + O-Acetyl-L-homoserine => Acetate + Homocysteine  (cytosol)
   Genes: ert:EUR_10160 or ere:EUBREC_0906 or ert:EUR_19510

6. 5-Methyltetrahydrofolate:L-homocysteine S-methyltransferase, EC 2.1.1.13
   Homocysteine + 5-Methyltetrahydrofolate <=> Tetrahydrofolate + L-Methionine  (cytosol)
   Genes: daa:AKL17_2636 or ert:EUR_10190

7. L-Methionine methanethiol-lyase (deaminating), EC 4.4.1.11
   L-Methionine + H2O => 2-Oxobutyrate + MTTL + NH3  (cytosol)
   Genes: mhd:Marky_1674

8. 2-keto-4-methylthiobutyrate transamination, EC 2.6.1.5, 2.6.1.57
   4-methylthio 2-oxobutyrate + L-Glutamate <=> 2-Oxoglutarate + L-Methionine  (cytosol)
   Genes: mdv:C5Q96_00430

9. L-Cysteate:2-oxoglutarate aminotransferase, EC 2.6.1.1
   L-Cysteate + 2-Oxoglutarate <=> 3-Sulfopyruvate + L-Glutamate  (cytosol)
   Genes: ert:EUR_01980

10. 3-Sulfino-L-Alanine:2-Oxoglutarate Aminotransferase, EC 2.6.1.1
   3-Sulfinoalanine + 2-Oxoglutarate <=> 3-Sulfinopyruvate + L-Glutamate  (cytosol)
   Genes: ert:EUR_01980

11. CGT, EC 2.6.1.1, 2.6.1.3
   L-Glutamate + Mercaptopyruvate <=> 2-Oxoglutarate + L-Cysteine  (cytosol)
   Genes: ert:EUR_01980

12. Methionine Adenosyltransferase, EC 2.5.1.6
   H2O + ATP + L-Methionine => Phosphate + PPi + S-Adenosyl-L-methionine + H+  (cytosol)
   Genes: ere:EUBREC_0463

13. DNA (cytosine-5-)-methyltransferase, EC 2.1.1.37
   DNA cytosine + S-Adenosyl-L-methionine <=> DNA 5-methylcytosine + S-Adenosyl-homocysteine + H+  (cytosol)
   Genes: dsw:QR90_05065 or ert:EUR_23740 or ert:EUR_15350 or ekb:BFV64_02380 or gle:CJD39_08640 or mut:GVT53_02770 or aeq:AEQU_2084 or echg:FY206_05140 or clx:CLAN_1327 or anr:Ana3638_05625

14. S-Adenosyl-L-homocysteine homocysteinylribohydrolase, EC 3.2.2.9
   H2O + S-Adenosyl-homocysteine <=> S-Ribosylhomocysteine + Adenine  (cytosol)
   Genes: ert:EUR_25470 or chd:Calhy_1552

15. 5'-methylthioadenosine nucleosidase, EC 3.2.2.16, 3.2.2.9
   H2O + 5-Methylthioadenosine <=> 5-Methylthio-D-ribose + Adenine  (cytosol)
   Genes: ert:EUR_25470 or chd:Calhy_1552

16. S-(5-deoxy-D-ribos-5-yl)-L-homocysteine homocysteine-lyase[(4S)-4,5-dihydroxypentan-2,3-dione-forming], EC 4.4.1.21
   S-Ribosylhomocysteine => N-(3-Oxododecanoyl)homoserine lactone + Homocysteine  (cytosol)
   Genes: ere:EUBREC_2602

17. ADENOSYLHOMOCYSTEINASE-RXN, EC 3.3.1.1
   H2O + S-Adenosyl-homocysteine <=> Adenosine + Homocysteine  (cytosol)
   Genes: psi:S70_12375

18. 5-Methyltetrahydropteroyltriglutamate---Homocysteine S-Methyltransferase, EC 2.1.1.14
   Homocysteine + 5-Methyltetrahydropteroyltri-L-glutamate => L-Methionine + Tetrahydropteroyltri-L-glutamate  (cytosol)
   Genes: ert:EUR_17110

19. Beta-cystathionase, EC 4.4.1.8
   (2R)-2-azaniumyl-4-{[(2R)-2-azaniumyl-2-carboxylatoethyl]sulfanyl}butanoate + H2O => NH3 + Pyruvate + Homocysteine  (cytosol)
   Genes: ert:EUR_27950

20. Homoserine O-Succinyltransferase, EC 2.3.1.46
   L-Homoserine + Succinyl-CoA => O-Succinyl-L-homoserine + CoA  (cytosol)
   Genes: ere:EUBREC_2217

21. Acetyl-CoA:L-homoserine O-acetyltransferase, EC 2.3.1.31
   Acetyl-CoA + L-Homoserine => O-Acetyl-L-homoserine + CoA  (cytosol)
   Genes: ere:EUBREC_2217

22. 3-Mercaptolactate:NAD+ oxidoreductase, EC 1.1.1.27
   3-Mercaptolactate + NAD <=> Mercaptopyruvate + NADH + H+  (cytosol)
   Genes: ere:EUBREC_2331

23. Putrescine Aminopropyltransferase, EC 2.5.1.16
   S-Adenosylmethioninamine + Putrescine <=> 5-Methylthioadenosine + Spermidine + H+  (cytosol)
   Genes: ert:EUR_04850

24. S-Adenosylmethioninamine:Spermidine 3-Aminopropyltransferase, EC 2.5.1.16, 2.5.1.22
   Spermine + H+ + 5-Methylthioadenosine <=> Spermidine + S-Adenosylmethioninamine  (cytosol)
   Genes: ert:EUR_04850

Subsystem: Cysteine and methionine metabolism